AGORA2 Bacteroides sartorii dnLKV3: Glutamate metabolism
Organism: Bacteroides sartorii dnLKV3
9 reactions and 12 genes.

1. glutamate racemase, EC 5.1.1.3
   D-Glutamate <-> L-glutamate  (cytosol)
   Genes: C802_RS03375

2. Glutamine Synthetase, EC 6.3.1.2
   ATP + L-glutamate + Ammonium -> ADP + L-glutamine + H+ + phosphate  (cytosol)
   Genes: (C802_RS08705 or C802_RS09665) or C802_RS01800

3. glutaminase, EC 1.4.1.13, 1.4.7.1, 3.5.1.2, 3.5.1.38, 4.3.3.6, 6.3.4.2, 6.3.5.2, 6.3.5.4, 6.3.5.5
   L-glutamine + H2O -> L-glutamate + Ammonium  (cytosol)
   Genes: C802_RS07575 or C802_RS09800

4. Glutamate Decarboxylase, EC 4.1.1.15
   L-glutamate + H+ -> 4-Aminobutanoate + CO2  (cytosol)
   Genes: C802_RS07570

5. glutamate dehydrogenase (NAD), EC 1.4.1.4
   L-glutamate + H2O + NAD+ -> 2-Oxoglutarate + H+ + NADH + Ammonium  (cytosol)
   Genes: C802_RS16115 or C802_RS04235

6. glutamate dehydrogenase (NADP), EC 1.4.1.4
   L-glutamate + H2O + NADP+ <-> 2-Oxoglutarate + H+ + NADPH + Ammonium  (cytosol)
   Genes: C802_RS16115

7. L-Glutamate:NADP+ oxidoreductase (transaminating), EC 1.4.1.13
   2 L-glutamate + NADP+ <-> 2-Oxoglutarate + L-glutamine + H+ + NADPH  (cytosol)
   Genes: C802_RS08060 and C802_RS08055

8. 1-pyrroline-5-carboxylate dehydrogenase, EC 1.5.1.12
   1-Pyrroline-5-carboxylate + 2 H2O + NAD+ -> L-glutamate + H+ + NADH  (cytosol)
   Genes: C802_RS07305

9. 1-pyrroline-5-carboxylate dehydrogenase, EC 1.5.1.12
   L-Glutamate 5-semialdehyde + H2O + NAD+ -> L-glutamate + 2 H+ + NADH  (cytosol)
   Genes: C802_RS07305

Genes: C802_RS08705, C802_RS09665, C802_RS01800, C802_RS07570, C802_RS16115, C802_RS04235, C802_RS07575, C802_RS09800, C802_RS08060, C802_RS08055, C802_RS03375, C802_RS07305